A KEGG organism pathway
Organism: Dendronephthya gigantea (soft corals) (Eukaryotes > Animals > other Eumetazoa > Cnidarians) (part 8 of 9)
The steps and any description are KEGG's general ones. This genome's genes are matched to them by orthology.

## Further reactions
* 1D-myo-Inositol 1,4,5,6-tetrakisphosphate <=> 1D-myo-Inositol 1,3,4,5,6-pentakisphosphate. ATP + 1D-myo-Inositol 1,4,5,6-tetrakisphosphate <=> ADP + 1D-myo-Inositol 1,3,4,5,6-pentakisphosphate (R05801, EC 2.7.1.151). Catalysed by inositol-polyphosphate multikinase: 114528564.
* Putrescine <=> 4-Aminobutyraldehyde. Putrescine + Oxygen + H2O <=> 4-Aminobutyraldehyde + Ammonia + Hydrogen peroxide (R01151, EC 1.4.3.22). Catalysed by diamine oxidase: 114527068, 114527069, 114527154, 114527237.
* 4-Aminobutyraldehyde <=> 4-Aminobutanoate. 4-Aminobutyraldehyde + NADP+ + H2O <=> 4-Aminobutanoate + NADPH + H+ (R01986, EC 1.2.1.3). Catalysed by aldehyde dehydrogenase (NAD+): 114521378, 114521496, 114523193, 114530915; aldehyde dehydrogenase family 9 member A1: 114518896; aldehyde dehydrogenase family 7 member A1: 114529315, 114541012.
* 4-Aminobutyraldehyde <=> 4-Aminobutanoate. 4-Aminobutyraldehyde + NAD+ + H2O <=> 4-Aminobutanoate + NADH + H+ (R02549, EC 1.2.1.3). Catalysed by aldehyde dehydrogenase (NAD+): 114521378, 114521496, 114523193, 114530915; aldehyde dehydrogenase family 9 member A1: 114518896; aldehyde dehydrogenase family 7 member A1: 114529315, 114541012.
* Putrescine <=> N-Acetylputrescine. Acetyl-CoA + Putrescine <=> CoA + N-Acetylputrescine (R01154, EC 2.3.1.57). Catalysed by diamine N-acetyltransferase: 114529460, 114536843.
* Spermidine <=> 1,3-Diaminopropane + 4-Aminobutyraldehyde. Spermidine + Oxygen + H2O <=> 1,3-Diaminopropane + 4-Aminobutyraldehyde + Hydrogen peroxide (R01914, EC 1.5.3.14). Catalysed by polyamine oxidase: 114516813, 114521350, 114529443, 114535219, 114536207, 114537291, 114540637, 114541229.
* 5-Hydroxy-L-tryptophan <=> 5-Hydroxy-N-formylkynurenine. 5-Hydroxy-L-tryptophan + Oxygen <=> 5-Hydroxy-N-formylkynurenine (R02702, EC 1.13.11.52). Catalysed by indoleamine 2,3-dioxygenase: 114538136, 114539262, 114539439, 114544431.
* 5-Hydroxy-N-formylkynurenine <=> 5-Hydroxykynurenine. 5-Hydroxy-N-formylkynurenine + H2O <=> 5-Hydroxykynurenine + Formate (R04911, EC 3.5.1.9). Catalysed by arylformamidase: 114519045.
* L-Noradrenaline <=> 3,4-Dihydroxymandelaldehyde. L-Noradrenaline + H2O + Oxygen <=> 3,4-Dihydroxymandelaldehyde + Ammonia + Hydrogen peroxide (R02532, EC 1.4.3.4). Catalysed by monoamine oxidase: 114524746, 114524747, 114524749, 114529174, 114543544.
* 3,4-Dihydroxymandelaldehyde <=> L-Adrenaline. L-Adrenaline + H2O + Oxygen <=> 3,4-Dihydroxymandelaldehyde + Methylamine + Hydrogen peroxide (R02919, EC 1.4.3.4). Catalysed by monoamine oxidase: 114524746, 114524747, 114524749, 114529174, 114543544.
* L-Metanephrine <=> 3-Methoxy-4-hydroxyphenylglycolaldehyde. L-Metanephrine + H2O + Oxygen <=> 3-Methoxy-4-hydroxyphenylglycolaldehyde + Hydrogen peroxide + Methylamine (R04894, EC 1.4.3.4). Catalysed by monoamine oxidase: 114524746, 114524747, 114524749, 114529174, 114543544.
* 3,4-Dihydroxymandelaldehyde <=> 3,4-Dihydroxyphenylethyleneglycol. 3,4-Dihydroxyphenylethyleneglycol + NAD+ <=> 3,4-Dihydroxymandelaldehyde + NADH + H+ (R04880, EC 1.1.1.1). Catalysed by S-(hydroxymethyl)glutathione dehydrogenase / alcohol dehydrogenase: 114525223.
* L-Normetanephrine <=> 3-Methoxy-4-hydroxyphenylglycolaldehyde. L-Normetanephrine + H2O + Oxygen <=> 3-Methoxy-4-hydroxyphenylglycolaldehyde + Ammonia + Hydrogen peroxide (R04893, EC 1.4.3.4). Catalysed by monoamine oxidase: 114524746, 114524747, 114524749, 114529174, 114543544.
* L-Glutamate 5-semialdehyde <=> L-Glutamate. L-Glutamate 5-semialdehyde + NAD+ + H2O <=> L-Glutamate + NADH + H+ (R00245, EC 1.2.1.88). Catalysed by 1-pyrroline-5-carboxylate dehydrogenase: 114518039.
* 3'-Phosphoadenylyl sulfate <=> Adenylyl sulfate. 3'-Phosphoadenylyl sulfate + H2O <=> Adenylyl sulfate + Orthophosphate (R00508, EC 3.1.3.7). Catalysed by 3'(2'), 5'-bisphosphate nucleotidase: 114532423; Golgi-resident PAP phosphatase: 114537616.
* Lactose <=> alpha-D-Glucose + D-Galactose. Lactose + H2O <=> alpha-D-Glucose + D-Galactose (R01678, EC 3.2.1.108, 3.2.1.23). Catalysed by lactase-phlorizin hydrolase: 114530441; beta-galactosidase: 114521581, 114527055, 114539918.
* Raffinose <=> Sucrose. Raffinose + H2O <=> D-Galactose + Sucrose (R01103, EC 3.2.1.22). Catalysed by alpha-galactosidase: 114536421, 114540669.
* Melibiose <=> D-Glucose. Melibiose + H2O <=> D-Galactose + D-Glucose (R01101, EC 3.2.1.22). Catalysed by alpha-galactosidase: 114536421, 114540669.
* D-Gal alpha 1->6D-Gal alpha 1->6D-Glucose <=> D-Galactose. D-Gal alpha 1->6D-Gal alpha 1->6D-Glucose + H2O <=> D-Galactose + Melibiose (R05549, EC 3.2.1.22). Catalysed by alpha-galactosidase: 114536421, 114540669.
* Raffinose <=> Stachyose. Stachyose + H2O <=> Raffinose + D-Galactose (R03634, EC 3.2.1.22). Catalysed by alpha-galactosidase: 114536421, 114540669.
* 1-Alkyl-2-acylglycerol <=> 1-Alkyl-2-acylglycerophosphoethanolamine. CDP-ethanolamine + 1-Alkyl-2-acylglycerol <=> CMP + 1-Alkyl-2-acylglycerophosphoethanolamine (R06364, EC 2.7.8.1). Catalysed by ethanolaminephosphotransferase: 114529987.
* sn-Glycerol 3-phosphate <=> Glycerone phosphate. sn-Glycerol 3-phosphate + NAD+ <=> Glycerone phosphate + NADH + H+ (R00842, EC 1.1.1.8). Catalysed by glycerol-3-phosphate dehydrogenase (NAD+): 114531242, 114532015.
* sn-Glycerol 3-phosphate <=> Glycerol. ATP + Glycerol <=> ADP + sn-Glycerol 3-phosphate (R00847, EC 2.7.1.30). Catalysed by glycerol kinase: 114528119.
* sn-Glycerol 3-phosphate <=> Glycerone phosphate. sn-Glycerol 3-phosphate + FAD <=> Glycerone phosphate + FADH2 (R00848, EC 1.1.5.3). Catalysed by glycerol-3-phosphate dehydrogenase: 114525670, 114541818.
* Acylglycerone phosphate <=> O-Alkylglycerone phosphate. Acylglycerone phosphate + Long-chain alcohol <=> O-Alkylglycerone phosphate + Long-chain acid anion (R04311, EC 2.5.1.26). Catalysed by alkyldihydroxyacetonephosphate synthase: 114519578.
* 1-Alkyl-2-acetyl-sn-glycerol <=> 2-Acetyl-1-alkyl-sn-glycero-3-phosphocholine. CDP-choline + 1-Alkyl-2-acetyl-sn-glycerol <=> CMP + 2-Acetyl-1-alkyl-sn-glycero-3-phosphocholine (R04321, EC 2.7.8.2). Catalysed by diacylglycerol cholinephosphotransferase: 114539411, 114542109.
* 1-Organyl-2-lyso-sn-glycero-3-phosphocholine <=> 1-Radyl-2-acyl-sn-glycero-3-phosphocholine. 1-Radyl-2-acyl-sn-glycero-3-phosphocholine + H2O <=> 1-Organyl-2-lyso-sn-glycero-3-phosphocholine + Carboxylate (R07387, EC 3.1.1.4). Catalysed by secretory phospholipase A2: 114524929, 114525328, 114526999, 114527814, 114528186, 114528225, 114528226, 114528227, 114529513, 114534545, 114537746, 114541132; phospholipase B1, membrane-associated: 114527633, 114540607; cytosolic phospholipase A2: 114521854, 114521892, 114522191, 114523950, 114524127, 114524129.
* 2-Acetyl-1-alkyl-sn-glycero-3-phosphocholine <=> 1-Organyl-2-lyso-sn-glycero-3-phosphocholine. 2-Acetyl-1-alkyl-sn-glycero-3-phosphocholine + H2O <=> 1-Organyl-2-lyso-sn-glycero-3-phosphocholine + Acetate (R04452, EC 3.1.1.47). Catalysed by platelet-activating factor acetylhydrolase: 114524030; platelet-activating factor acetylhydrolase IB subunit alpha: 114520518; platelet-activating factor acetylhydrolase IB subunit beta/gamma: 114524707.
* 1,2-Diacyl-sn-glycerol <=> Phosphatidate. ATP + 1,2-Diacyl-sn-glycerol <=> ADP + Phosphatidate (R02240, EC 2.7.1.107). Catalysed by diacylglycerol kinase (ATP): 114520887, 114524656, 114528413, 114529038, 114534450.
* N-Acetyl-D-glucosamine 6-phosphate <=> D-Glucosamine 6-phosphate. N-Acetyl-D-glucosamine 6-phosphate + H2O <=> D-Glucosamine 6-phosphate + Acetate (R02059, EC 3.5.1.25). Catalysed by N-acetylglucosamine-6-phosphate deacetylase: 114521395, 114525572.
* cis-4-Hydroxy-D-proline <=> 1-Pyrroline-4-hydroxy-2-carboxylate. cis-4-Hydroxy-D-proline + Oxygen <=> 1-Pyrroline-4-hydroxy-2-carboxylate + Hydrogen peroxide (R04221, EC 1.4.3.3). Catalysed by D-amino-acid oxidase: 114525721, 114531568.
* Phytic acid <=> 1-Diphosinositol pentakisphosphate. ATP + Phytic acid <=> ADP + 1-Diphosinositol pentakisphosphate (R05799, EC 2.7.4.24). Catalysed by inositol-hexakisphosphate/diphosphoinositol-pentakisphosphate 1-kinase: 114530555.
* 1-Diphosinositol pentakisphosphate <=> 1D-myo-Inositol 1,5-bis(diphosphate) 2,3,4,6-tetrakisphosphate. ATP + 1-Diphosinositol pentakisphosphate <=> ADP + 1D-myo-Inositol 1,5-bis(diphosphate) 2,3,4,6-tetrakisphosphate (R10548, EC 2.7.4.21). Catalysed by inositol-hexakisphosphate 5-kinase: 114524613, 114540273, 114541987.
* Phytic acid <=> 5-PP-InsP5. ATP + Phytic acid <=> ADP + 5-PP-InsP5 (R09087, EC 2.7.4.21). Catalysed by inositol-hexakisphosphate 5-kinase: 114524613, 114540273, 114541987.
* 5-PP-InsP5 <=> 1D-myo-Inositol 1,5-bis(diphosphate) 2,3,4,6-tetrakisphosphate. ATP + 5-PP-InsP5 <=> ADP + 1D-myo-Inositol 1,5-bis(diphosphate) 2,3,4,6-tetrakisphosphate (R08964, EC 2.7.4.24). Catalysed by inositol-hexakisphosphate/diphosphoinositol-pentakisphosphate 1-kinase: 114530555.
* 1-Acylglycerol <=> 1-Acyl-sn-glycerol 3-phosphate. ATP + 1-Acylglycerol <=> ADP + 1-Acyl-sn-glycerol 3-phosphate (R02757, EC 2.7.1.94). Catalysed by acylglycerol kinase: 114528172.
* Lactosylceramide <=> Globotriaosylceramide. H2O + Globotriaosylceramide <=> D-Galactose + Lactosylceramide (R05961, EC 3.2.1.22). Catalysed by alpha-galactosidase: 114536421, 114540669.
* Globotriaosylceramide <=> Globoside. H2O + Globoside <=> N-Acetyl-D-galactosamine + Globotriaosylceramide (R05963, EC 3.2.1.52). Catalysed by hexosaminidase: 114524185, 114529592, 114535614.
* GM2 <=> GM1. GM1 + H2O <=> GM2 + D-Galactose (R06010, EC 3.2.1.23). Catalysed by beta-galactosidase: 114521581, 114527055, 114539918.
* GM3 <=> GM2. GM2 + H2O <=> GM3 + N-Acetyl-D-galactosamine (R06004, EC 3.2.1.52). Catalysed by hexosaminidase: 114524185, 114529592, 114535614.
* Phosphatidylethanolamine <=> Phosphatidate. Phosphatidylethanolamine + H2O <=> Ethanolamine + Phosphatidate (R02051, EC 3.1.4.4). Catalysed by phospholipase D1/2: 114521076, 114525231, 114525232, 114532801; phospholipase D3/4: 114526428.
* CDP-diacylglycerol <=> Phosphatidylglycerophosphate. CDP-diacylglycerol + sn-Glycerol 3-phosphate <=> CMP + Phosphatidylglycerophosphate (R01801, EC 2.7.8.5). Catalysed by CDP-diacylglycerol---glycerol-3-phosphate 3-phosphatidyltransferase: 114520445.
* CDP-diacylglycerol + Phosphatidylglycerol <=> Cardiolipin. Phosphatidylglycerol + CDP-diacylglycerol <=> Cardiolipin + CMP (R02030, EC 2.7.8.41). Catalysed by cardiolipin synthase (CMP-forming): 114532535.
* D-Glucose 6-phosphate <=> D-Glucose. ATP + D-Glucose <=> ADP + D-Glucose 6-phosphate (R00299, EC 2.7.1.1). Catalysed by hexokinase: 114516190.
* D-Glucose 6-phosphate <=> D-Fructose 6-phosphate (R00771, EC 5.3.1.9). Catalysed by glucose-6-phosphate isomerase: 114516546, 114540169.
* D-Glucose 6-phosphate <=> 1D-myo-Inositol 3-phosphate (R07324, EC 5.5.1.4). Catalysed by myo-inositol-1-phosphate synthase: 114522604.
* D-Ornithine <=> 5-Amino-2-oxopentanoic acid. D-Ornithine + H2O + Oxygen <=> 5-Amino-2-oxopentanoic acid + Ammonia + Hydrogen peroxide (R02457, EC 1.4.3.3). Catalysed by D-amino-acid oxidase: 114525721, 114531568.
* Lactosylceramide <=> Glucosylceramide. Lactosylceramide + H2O <=> Glucosylceramide + D-Galactose (R03355, EC 3.2.1.23). Catalysed by beta-galactosidase: 114521581, 114527055, 114539918.
* Lactosylceramide <=> Lactosylceramide sulfate. 3'-Phosphoadenylyl sulfate + Lactosylceramide <=> Adenosine 3',5'-bisphosphate + Lactosylceramide sulfate (R12960, EC 2.8.2.11). Catalysed by galactosylceramide sulfotransferase: 114518184.
* Lactosylceramide sulfate <=> Gangliotriaosylceramide-II3 sulfate. Gangliotriaosylceramide-II3 sulfate + H2O <=> Lactosylceramide sulfate + N-Acetyl-D-galactosamine (R12963, EC 3.2.1.52). Catalysed by hexosaminidase: 114524185, 114529592, 114535614.
* Glutathione <=> Cys-Gly. Glutathione + H2O <=> Cys-Gly + L-Glutamate (R00494, EC 3.4.19.13). Catalysed by gamma-glutamyltranspeptidase / glutathione hydrolase: 114529104; gamma-glutamyltranspeptidase / glutathione hydrolase / leukotriene-C4 hydrolase: 114520064, 114520335, 114520337, 114520540, 114520615, 114525353, 114531296, 114538265.
* Cys-Gly <=> Glycine + L-Cysteine. Cys-Gly + H2O <=> L-Cysteine + Glycine (R00899, EC 3.4.11.1). Catalysed by leucyl aminopeptidase: 114515823, 114515896; cytosol aminopeptidase: 114516013.
* Glutathione <=> (5-L-Glutamyl)-L-amino acid. Glutathione + L-Amino acid <=> Cys-Gly + (5-L-Glutamyl)-L-amino acid (R01262, EC 2.3.2.2). Catalysed by gamma-glutamyltranspeptidase / glutathione hydrolase: 114529104; gamma-glutamyltranspeptidase / glutathione hydrolase / leukotriene-C4 hydrolase: 114520064, 114520335, 114520337, 114520540, 114520615, 114525353, 114531296, 114538265.
* Glutathione <=> R-S-Glutathione. RX + Glutathione <=> Halide + R-S-Glutathione (R03522, EC 2.5.1.18). Catalysed by glutathione S-transferase: 114516418, 114517046, 114521470, 114521929, 114527606, 114531071, 114533704, 114538572; prostaglandin-H2 D-isomerase / glutathione transferase: 114524407, 114524451, 114524537, 114524539, 114524544; glutathione S-transferase kappa 1: 114518293; glutathione S-transferase P: 114527042.
* R-S-Glutathione <=> R-S-Cysteinylglycine. R-S-Glutathione + H2O <=> R-S-Cysteinylglycine + L-Glutamate (R03916, EC 2.3.2.2). Catalysed by gamma-glutamyltranspeptidase / glutathione hydrolase: 114529104; gamma-glutamyltranspeptidase / glutathione hydrolase / leukotriene-C4 hydrolase: 114520064, 114520335, 114520337, 114520540, 114520615, 114525353, 114531296, 114538265.
* R-S-Cysteinylglycine <=> S-Substituted L-cysteine. R-S-Cysteinylglycine + H2O <=> S-Substituted L-cysteine + Glycine (R04951, EC 3.4.11.1). Catalysed by leucyl aminopeptidase: 114515823, 114515896; cytosol aminopeptidase: 114516013.
* Glutathione disulfide <=> Glutathione. 2 Glutathione + NADP+ <=> Glutathione disulfide + NADPH + H+ (R00115, EC 1.8.1.7). Catalysed by glutathione reductase (NADPH): 114524620.
* Glutathione disulfide <=> Glutathione. Hydrogen peroxide + 2 Glutathione <=> Glutathione disulfide + 2 H2O (R00274, EC 1.11.1.9). Catalysed by glutathione peroxidase: 114517119, 114518276, 114524188, 114525308, 114527817, 114527854, 114544808.
* Glutathione disulfide <=> Glutathione. Lipid hydroperoxide + 2 Glutathione <=> Lipid + Glutathione disulfide + 2 H2O (R03167, EC 1.11.1.12). Catalysed by phospholipid-hydroperoxide glutathione peroxidase: 114528108.
* Glutathione disulfide <=> Glutathione. 2 Glutathione + ROOH <=> Glutathione disulfide + H2O + ROH (R12578, EC 1.11.1.27). Catalysed by peroxiredoxin 6: 114530246.
* Paragloboside <=> nLc5Cer. UDP-N-acetyl-D-glucosamine + Paragloboside <=> UDP + nLc5Cer (R05975, EC 2.4.1.149). Catalysed by beta-1,3-N-acetylglucosaminyltransferase 4: 114527044.
* L-Fucose <=> L-Fucono-1,5-lactone. L-Fucose + NAD+ <=> L-Fucono-1,5-lactone + NADH + H+ (R08926, EC 1.1.1.122). Catalysed by D-threo-aldose 1-dehydrogenase: 114518255.
* Dolichyl diphosphate <=> Dolichyl phosphate. Dolichyl diphosphate + H2O <=> Dolichyl phosphate + Orthophosphate (R01004, EC 3.6.1.43). Catalysed by dolichyldiphosphatase: 114518846.
* Peptide <=> L-Proline. Peptide + H2O <=> L-Proline + Peptide (R00135, EC 3.4.11.5). Catalysed by cytosol aminopeptidase: 114516013.
* Pyridoxal <=> Pyridoxal phosphate. Pyridoxal phosphate + H2O <=> Pyridoxal + Orthophosphate (R00173, EC 3.1.3.74). Catalysed by pyridoxal phosphate phosphatase PHOSPHO2: 114524566.
* P1,P3-Bis(5'-adenosyl) triphosphate <=> ADP. P1,P3-Bis(5'-adenosyl) triphosphate + H2O <=> ADP + AMP (R00187, EC 3.6.1.29). Catalysed by bis(5'-adenosyl)-triphosphatase: 114520759; ectonucleotide pyrophosphatase/phosphodiesterase family member 4: 114516403, 114516486.
* 4-Hydroxy-2-oxoglutarate <=> Glyoxylate. 4-Hydroxy-2-oxoglutarate <=> Pyruvate + Glyoxylate (R00470, EC 4.1.3.16). Catalysed by 4-hydroxy-2-oxoglutarate aldolase: 114515751.
* L-Asparagine <=> L-Aspartate. L-Asparagine + H2O <=> L-Aspartate + Ammonia (R00485, EC 3.5.1.1). Catalysed by L-asparaginase / beta-aspartyl-peptidase: 114516603, 114517190, 114517191, 114517193, 114517303, 114517728, 114517738, 114517839, 114524619, 114524849, 114525461, 114531085, 114531128, 114531132, 114531141, 114531142, 114531143, 114532031, 114534888, 114535602, 114538995, 114539012, 114541350, 114545144.
* L-Asparagine <=> L-Aspartate. ATP + L-Aspartate + L-Glutamine + H2O <=> AMP + Diphosphate + L-Asparagine + L-Glutamate (R00578, EC 6.3.5.4). Catalysed by asparagine synthase (glutamine-hydrolysing): 114518087.
* ITP <=> IDP. ITP + H2O <=> IDP + Orthophosphate (R00719, EC 3.6.1.5). Catalysed by apyrase: 114516040.
* IDP <=> IMP. IDP + H2O <=> IMP + Orthophosphate (R00961, EC 3.6.1.5, 3.6.1.6, 3.6.1.64). Catalysed by apyrase: 114516040; ectonucleoside triphosphate diphosphohydrolase 5/6: 114531619; soluble calcium-activated nucleotidase 1: 114529099; ectonucleoside triphosphate diphosphohydrolase 4: 114515884; U8 snoRNA-decapping enzyme: 114524949.
* ITP <=> IMP. ITP + H2O <=> IMP + Diphosphate (R00720, EC 3.6.1.66). Catalysed by XTP/dITP diphosphohydrolase: 114519099.
* ITP <=> IDP. ATP + IDP <=> ADP + ITP (R00722, EC 2.7.4.6). Catalysed by nucleoside-diphosphate kinase: 114521400, 114528756, 114529995; adenylate/nucleoside-diphosphate kinase: 114535529.
* Ethanol <=> Acetaldehyde. Ethanol + NADP+ <=> Acetaldehyde + NADPH + H+ (R00746, EC 1.1.1.2). Catalysed by alcohol dehydrogenase (NADP+): 114526247, 114539805.
* Ethanol <=> Acetaldehyde. Ethanol + NAD+ <=> Acetaldehyde + NADH + H+ (R00754, EC 1.1.1.1). Catalysed by S-(hydroxymethyl)glutathione dehydrogenase / alcohol dehydrogenase: 114525223.
* D-Sorbitol <=> D-Fructose. D-Sorbitol + NAD+ <=> D-Fructose + NADH + H+ (R00875, EC 1.1.1.14). Catalysed by L-iditol 2-dehydrogenase: 114534441, 114536256.
* P1,P4-Bis(5'-uridyl) tetraphosphate <=> UTP. P1,P4-Bis(5'-uridyl) tetraphosphate + H2O <=> UTP + UMP (R00969, EC 3.6.1.17). Catalysed by bis(5'-nucleosidyl)-tetraphosphatase: 114535854.
* Dolichyl phosphate D-mannose <=> GDP-mannose + Dolichyl phosphate. GDP-mannose + Dolichyl phosphate <=> GDP + Dolichyl phosphate D-mannose (R01009, EC 2.4.1.83). Catalysed by dolichol-phosphate mannosyltransferase: 114516453; dolichol phosphate-mannose biosynthesis regulatory protein: 114518982; dolichol-phosphate mannosyltransferase subunit 3: 114522022.
* D-Ribose <=> D-Ribose 5-phosphate. ATP + D-Ribose <=> ADP + D-Ribose 5-phosphate (R01051, EC 2.7.1.15). Catalysed by ribokinase: 114518061, 114520056.
* ADP-ribose <=> D-Ribose 5-phosphate. ADP-ribose + H2O <=> AMP + D-Ribose 5-phosphate (R01054, EC 3.6.1.13). Catalysed by ADP-ribose diphosphatase: 114520747.
* Histamine <=> L-Histidine. L-Histidine <=> Histamine + CO2 (R01167, EC 4.1.1.22). Catalysed by histidine decarboxylase: 114526159.
* P1,P4-Bis(5'-guanosyl) tetraphosphate <=> GTP. P1,P4-Bis(5'-guanosyl) tetraphosphate + H2O <=> GTP + GMP (R01232, EC 3.6.1.17). Catalysed by bis(5'-nucleosidyl)-tetraphosphatase: 114535854.
* 2-Oxosuccinamate <=> Oxaloacetate. 2-Oxosuccinamate + H2O <=> Oxaloacetate + Ammonia (R00348, EC 3.5.1.3). Catalysed by omega-amidase: 114528102.
* Acyl-[acyl-carrier protein] <=> trans-2,3-Dehydroacyl-[acyl-carrier protein]. Acyl-[acyl-carrier protein] + NADP+ <=> trans-2,3-Dehydroacyl-[acyl-carrier protein] + NADPH + H+ (R01404, EC 1.3.1.-). Catalysed by mitochondrial enoyl-[acyl-carrier protein] reductase / trans-2-enoyl-CoA reductase: 114528846.
* D-Xylose <=> D-Xylonolactone. D-Xylose + NADP+ <=> D-Xylonolactone + NADPH + H+ (R01430, EC 1.1.1.179). Catalysed by dihydrodiol dehydrogenase / D-xylose 1-dehydrogenase (NADP): 114517734.
* Cob(I)alamin <=> Cobamide coenzyme. ATP + Cob(I)alamin <=> Triphosphate + Cobamide coenzyme (R01492, EC 2.5.1.17). Catalysed by cob(I)alamin adenosyltransferase: 114520608.
* Deoxycytidine <=> dCMP. dCMP + H2O <=> Deoxycytidine + Orthophosphate (R01664, EC 3.1.3.5, 3.1.3.89). Catalysed by 5'-nucleotidase: 114520250, 114532703, 114533774, 114534822, 114538028; 5'-deoxynucleotidase: 114525158; 5'-nucleotidase: 114534371.
* Pyridoxal <=> Pyridoxamine. Pyridoxamine + H2O + Oxygen <=> Pyridoxal + Ammonia + Hydrogen peroxide (R01710, EC 1.4.3.5). Catalysed by pyridoxamine 5'-phosphate oxidase: 114517275.
* Pyridoxal <=> Pyridoxine. Pyridoxine + Oxygen <=> Pyridoxal + Hydrogen peroxide (R01711, EC 1.4.3.5). Catalysed by pyridoxamine 5'-phosphate oxidase: 114517275.
* (R)-S-Lactoylglutathione <=> (R)-Lactate. (R)-S-Lactoylglutathione + H2O <=> Glutathione + (R)-Lactate (R01736, EC 3.1.2.6). Catalysed by hydroxyacylglutathione hydrolase: 114529176.
* Sedoheptulose <=> Sedoheptulose 7-phosphate. ATP + Sedoheptulose <=> ADP + Sedoheptulose 7-phosphate (R01844, EC 2.7.1.14). Catalysed by sedoheptulokinase: 114537191.
* D-Glucosamine <=> D-Glucosamine 6-phosphate. ATP + D-Glucosamine <=> ADP + D-Glucosamine 6-phosphate (R01961, EC 2.7.1.1). Catalysed by hexokinase: 114516190.
* Histamine <=> Imidazole-4-acetaldehyde. Histamine + Oxygen + H2O <=> Imidazole-4-acetaldehyde + Ammonia + Hydrogen peroxide (R02150, EC 1.4.3.22). Catalysed by diamine oxidase: 114527068, 114527069, 114527154, 114527237.
* Imidazole-4-acetaldehyde <=> Imidazole-4-acetate. Imidazole-4-acetaldehyde + NAD+ + H2O <=> Imidazole-4-acetate + NADH + H+ (R04065, EC 1.2.1.3). Catalysed by aldehyde dehydrogenase (NAD+): 114521378, 114521496, 114523193, 114530915; aldehyde dehydrogenase family 9 member A1: 114518896; aldehyde dehydrogenase family 7 member A1: 114529315, 114541012.
* Histamine <=> N-Methylhistamine. S-Adenosyl-L-methionine + Histamine <=> S-Adenosyl-L-homocysteine + N-Methylhistamine (R02155, EC 2.1.1.8). Catalysed by histamine N-methyltransferase: 114520662, 114527607, 114528324, 114534460, 114534461, 114534462, 114534463, 114534464, 114534465, 114534467, 114534468, 114534469, 114534470, 114534471, 114534472, 114536842.
* N-Methylhistamine <=> Methylimidazole acetaldehyde. N-Methylhistamine + H2O + Oxygen <=> Methylimidazole acetaldehyde + Ammonia + Hydrogen peroxide (R04674, EC 1.4.3.22, 1.4.3.4). Catalysed by monoamine oxidase: 114524746, 114524747, 114524749, 114529174, 114543544; diamine oxidase: 114527068, 114527069, 114527154, 114527237.
* 5alpha-Pregnane-3,20-dione <=> Progesterone. 5alpha-Pregnane-3,20-dione + NADP+ <=> Progesterone + NADPH + H+ (R02208, EC 1.3.1.22). Catalysed by 3-oxo-5-alpha-steroid 4-dehydrogenase 3 / polyprenol reductase: 114530317.
* Prostaglandin H2 <=> Prostaglandin G2. Prostaglandin H2 + Acceptor + H2O <=> Prostaglandin G2 + Reduced acceptor (R00073, EC 1.14.99.1). Catalysed by prostaglandin-endoperoxide synthase 2: 114537549.
* Prostaglandin G2 <=> Arachidonate. Arachidonate + 2 Oxygen <=> Prostaglandin G2 (R01590, EC 1.14.99.1). Catalysed by prostaglandin-endoperoxide synthase 2: 114537549.
* Arachidonate <=> Phosphatidylcholine. Phosphatidylcholine + H2O <=> 1-Acyl-sn-glycero-3-phosphocholine + Arachidonate (R01317, EC 3.1.1.4). Catalysed by secretory phospholipase A2: 114524929, 114525328, 114526999, 114527814, 114528186, 114528225, 114528226, 114528227, 114529513, 114534545, 114537746, 114541132; phospholipase B1, membrane-associated: 114527633, 114540607; cytosolic phospholipase A2: 114521854, 114521892, 114522191, 114523950, 114524127, 114524129.
* Prostaglandin D2 <=> Prostaglandin H2. Prostaglandin H2 <=> Prostaglandin D2 (R02266, EC 5.3.99.2). Catalysed by prostaglandin-H2 D-isomerase / glutathione transferase: 114524407, 114524451, 114524537, 114524539, 114524544.
* Nicotinamide-beta-riboside <=> Nicotinamide. Nicotinamide-beta-riboside + Orthophosphate <=> Nicotinamide + alpha-D-Ribose 1-phosphate (R02294, EC 2.4.2.1). Catalysed by purine-nucleoside phosphorylase: 114532716.
* Nicotinamide-beta-riboside <=> Nicotinamide D-ribonucleotide. Nicotinamide D-ribonucleotide + H2O <=> Nicotinamide-beta-riboside + Orthophosphate (R02323, EC 3.1.3.5). Catalysed by 5'-nucleotidase: 114520250, 114532703, 114533774, 114534822, 114538028; 5'-nucleotidase: 114534371.
* Nicotinamide D-ribonucleotide <=> NAD+. NAD+ + H2O <=> AMP + Nicotinamide D-ribonucleotide (R00103, EC 3.6.1.22, 3.6.1.9). Catalysed by ectonucleotide pyrophosphatase/phosphodiesterase family member 1/3: 114527256; NAD+ diphosphatase: 114522655.
* Nicotinamide D-ribonucleotide <=> NAD+. ATP + Nicotinamide D-ribonucleotide <=> Diphosphate + NAD+ (R00137, EC 2.7.7.1, 2.7.7.18). Catalysed by nicotinamide mononucleotide adenylyltransferase: 114515753.
* Bilirubin <=> Bilirubin beta-diglucuronide. 2 UDP-glucuronate + Bilirubin <=> 2 UDP + Bilirubin beta-diglucuronide (R02389, EC 2.4.1.17). Catalysed by glucuronosyltransferase: 114520724, 114520725, 114520726, 114520727, 114520728, 114523554, 114537783, 114537784, 114537939, 114537940.
* Cysteamine <=> Hypotaurine. Cysteamine + Oxygen <=> Hypotaurine (R02467, EC 1.13.11.19). Catalysed by cysteamine dioxygenase: 114543433.
* Deoxycytidine <=> Deoxyuridine. Deoxycytidine + H2O <=> Deoxyuridine + Ammonia (R02485, EC 3.5.4.5). Catalysed by cytidine deaminase: 114521273.
* Deoxyuridine <=> dUMP. ATP + Deoxyuridine <=> ADP + dUMP (R02099, EC 2.7.1.21). Catalysed by thymidine kinase: 114516406, 114519657.
* Deoxyuridine <=> dUMP. dUMP + H2O <=> Deoxyuridine + Orthophosphate (R02102, EC 3.1.3.5, 3.1.3.89). Catalysed by 5'-nucleotidase: 114520250, 114532703, 114533774, 114534822, 114538028; 5'-deoxynucleotidase: 114525158; 5'-nucleotidase: 114534371.
* Deoxyuridine <=> Uracil. Deoxyuridine + Orthophosphate <=> Uracil + 2-Deoxy-D-ribose 1-phosphate (R02484, EC 2.4.2.3, 2.4.2.4, 2.4.2.1). Catalysed by uridine phosphorylase: 114515766; thymidine phosphorylase: 114531008; purine-nucleoside phosphorylase: 114532716.
* Cinnamoyl-CoA <=> trans-Cinnamate. ATP + trans-Cinnamate + CoA <=> AMP + Diphosphate + Cinnamoyl-CoA (R02255, EC 6.2.1.12). Catalysed by 4-coumarate--CoA ligase: 114523302, 114523505.
* Prostaglandin F2alpha <=> Prostaglandin E2. Prostaglandin F2alpha + NADP+ <=> Prostaglandin E2 + NADPH + H+ (R02581, EC 1.1.1.184, 1.1.1.189). Catalysed by carbonyl reductase 1: 114523105.
* Prostaglandin E2 <=> Prostaglandin H2. Prostaglandin H2 <=> Prostaglandin E2 (R02265, EC 5.3.99.3). Catalysed by microsomal prostaglandin-E synthase 2: 114519106; cytosolic prostaglandin-E synthase: 114518402.
* N-Trimethyl-2-aminoethylphosphonate <=> CMP-N-trimethyl-2-aminoethylphosphonate. CTP + N-Trimethyl-2-aminoethylphosphonate <=> Diphosphate + CMP-N-trimethyl-2-aminoethylphosphonate (R02590, EC 2.7.7.15). Catalysed by choline-phosphate cytidylyltransferase: 114527243.
* CMP-N-trimethyl-2-aminoethylphosphonate <=> Diacylglyceryl-N-trimethyl-2-aminoethylphosphonate. CMP-N-trimethyl-2-aminoethylphosphonate + 1,2-Diacyl-sn-glycerol <=> CMP + Diacylglyceryl-N-trimethyl-2-aminoethylphosphonate (R04922, EC 2.7.8.2). Catalysed by diacylglycerol cholinephosphotransferase: 114539411, 114542109.
* beta-D-Fructose 2,6-bisphosphate <=> beta-D-Fructose 6-phosphate. beta-D-Fructose 2,6-bisphosphate + H2O <=> beta-D-Fructose 6-phosphate + Orthophosphate (R02731, EC 3.1.3.46). Catalysed by 6-phosphofructo-2-kinase / fructose-2,6-biphosphatase 3: 114537753, 114537932; fructose-2,6-bisphosphatase: 114521973, 114531697.
* beta-D-Fructose 6-phosphate <=> alpha-D-Glucose 6-phosphate. alpha-D-Glucose 6-phosphate <=> beta-D-Fructose 6-phosphate (R02740, EC 5.3.1.9). Catalysed by glucose-6-phosphate isomerase: 114516546, 114540169.
* 2-Deoxy-D-ribose 5-phosphate <=> D-Glyceraldehyde 3-phosphate. 2-Deoxy-D-ribose 5-phosphate <=> D-Glyceraldehyde 3-phosphate + Acetaldehyde (R01066, EC 4.1.2.4). Catalysed by deoxyribose-phosphate aldolase: 114520947.
* 2-Deoxy-D-ribose 5-phosphate <=> Deoxyribose. 2-Deoxy-D-ribose 5-phosphate + ADP <=> Deoxyribose + ATP (R02750, EC 2.7.1.15). Catalysed by ribokinase: 114518061, 114520056.
* P1,P4-Bis(5'-xanthosyl) tetraphosphate <=> XTP. P1,P4-Bis(5'-xanthosyl) tetraphosphate + H2O <=> XTP + Xanthosine 5'-phosphate (R02805, EC 3.6.1.17). Catalysed by bis(5'-nucleosidyl)-tetraphosphatase: 114535854.
* XTP <=> Xanthosine 5'-phosphate. XTP + H2O <=> Xanthosine 5'-phosphate + Diphosphate (R02720, EC 3.6.1.66). Catalysed by XTP/dITP diphosphohydrolase: 114519099.
* 5-Hydroxyindoleacetaldehyde <=> Serotonin. Serotonin + H2O + Oxygen <=> 5-Hydroxyindoleacetaldehyde + Ammonia + Hydrogen peroxide (R02908, EC 1.4.3.4). Catalysed by monoamine oxidase: 114524746, 114524747, 114524749, 114529174, 114543544.
* Pantetheine <=> Pantetheine 4'-phosphate. ATP + Pantetheine <=> ADP + Pantetheine 4'-phosphate (R02971, EC 2.7.1.33). Catalysed by type II pantothenate kinase: 114538041.
* Pantetheine <=> Pantothenate. Pantetheine + H2O <=> Pantothenate + Cysteamine (R02973, EC 3.5.1.92). Catalysed by pantetheine hydrolase: 114524553, 114524573, 114527090.
* Leukotriene A4 <=> 5(S)-HPETE. 5(S)-HPETE <=> Leukotriene A4 + H2O (R03058, EC 1.13.11.34). Catalysed by arachidonate 5-lipoxygenase: 114516532, 114516794, 114521367, 114521368, 114527546, 114529580, 114531948, 114541102.
* 5(S)-HPETE <=> Arachidonate. Arachidonate + Oxygen <=> 5(S)-HPETE (R01595, EC 1.13.11.34). Catalysed by arachidonate 5-lipoxygenase: 114516532, 114516794, 114521367, 114521368, 114527546, 114529580, 114531948, 114541102.
* 5(S)-HPETE <=> 5(S)-HETE. 2 Glutathione + 5(S)-HPETE <=> Glutathione disulfide + 5(S)-HETE + H2O (R07034, EC 1.11.1.12). Catalysed by phospholipid-hydroperoxide glutathione peroxidase: 114528108.
* 4-Trimethylammoniobutanal <=> 4-Trimethylammoniobutanoate. 4-Trimethylammoniobutanal + NAD+ + H2O <=> 4-Trimethylammoniobutanoate + NADH + H+ (R03283, EC 1.2.1.3, 1.2.1.47). Catalysed by aldehyde dehydrogenase (NAD+): 114521378, 114521496, 114523193, 114530915; aldehyde dehydrogenase family 9 member A1: 114518896; aldehyde dehydrogenase family 7 member A1: 114529315, 114541012.
* 4-Trimethylammoniobutanoate <=> Carnitine. 4-Trimethylammoniobutanoate + 2-Oxoglutarate + Oxygen <=> Carnitine + Succinate + CO2 (R02397, EC 1.14.11.1). Catalysed by gamma-butyrobetaine dioxygenase: 114524405, 114524406, 114526928, 114533500, 114533542, 114535633, 114535646, 114541915.
* Pseudouridine <=> Pseudouridine 5'-phosphate. ATP + Pseudouridine <=> ADP + Pseudouridine 5'-phosphate (R03315, EC 2.7.1.83). Catalysed by pseudouridylate synthase / pseudouridine kinase: 114528408.
* Protein lysine <=> Procollagen 5-hydroxy-L-lysine. Protein lysine + 2-Oxoglutarate + Oxygen <=> Procollagen 5-hydroxy-L-lysine + Succinate + CO2 (R03376, EC 1.14.11.4). Catalysed by lysyl hydroxylase/galactosyltransferase/glucosyltransferase: 114518278.
* Procollagen 5-hydroxy-L-lysine <=> 5-(D-Galactosyloxy)-L-lysine-procollagen. UDP-alpha-D-galactose + Procollagen 5-hydroxy-L-lysine <=> UDP + 5-(D-Galactosyloxy)-L-lysine-procollagen (R03380, EC 2.4.1.50). Catalysed by collagen beta-1,O-galactosyltransferase: 114518819; lysyl hydroxylase/galactosyltransferase/glucosyltransferase: 114518278.

The pathway described above: Metabolic pathways - Dendronephthya gigantea (soft corals)
KEGG pathway dgt01100
